# Cardiolipin Biosynthesis CL(15:0/15:0/20:0/20:1(11Z)) (PW011478)

Organism: Saccharomyces cerevisiae S288C
Source: YMDB

## Proteins
Probable 1-acyl-sn-glycerol-3-phosphate acyltransferase (SLC1, YDL052C, P33333); Glycerol-3-phosphate O-acyltransferase 1 (GPT1, YBL011W, P32784); Glycerol-3-phosphate O-acyltransferase 2 (GPT2, YKR067W, P36148); Lysophospholipid acyltransferase (ALE1, YOR175C, Q08548); CDP-diacylglycerol--glycerol-3-phosphate 3-phosphatidyltransferase (PGS1, YCL004W, P25578); Phosphatidate cytidylyltransferase (CDS1, YBR029C, P38221); Cardiolipin synthase (CRD1, YDL142C, Q07560); Lipase 5 (TGL5, YOR081C, Q12043); Lipase 4 (TGL4, YKR089C, P36165); Phosphatidylglycerophosphatase GEP4, mitochondrial (GEP4, YHR100C, P38812); Taz1p (N1NWI7); Cld1p (N1P9W4); Mitochondrial distribution and morphology protein 35 (MDM35, YKL053C-A, O60200); Mitochondrial distribution and morphology protein 10 (MDM10, YAL010C, P18409); Maintenance of mitochondrial morphology protein 1 (MMM1, YLL006W, P41800); Mitochondrial distribution and morphology protein 34 (MDM34, YGL219C, P53083); Phosphatidate cytidylyltransferase, mitochondrial (TAM41, YGR046W, P53230); Protein UPS1, mitochondrial (UPS1, YLR193C, Q05776); Lysophosphatidic acid:oleoyl-CoA acyltransferase 1 (LOA1, YPR139C, Q06508); Mitochondrial distribution and morphology protein 12 (MDM12, YOL009C, Q92328)

## Metabolites
Coenzyme A; Glycerol 3-phosphate; Pyrophosphate; LPA(16:0/0:0); Cytidine triphosphate; Palmityl-CoA; Dihydroxyacetone phosphate; Cytidine monophosphate; NADPH; NADP; hexadec-2-enoyl-CoA; palmitoyl-CoA; hydron; water; phosphate; PA(16:0/16:1(9Z)); CL(15:0/15:0/20:0/20:1(11Z)); 1-MLCL(0:0/15:0/15:0/20:0); 2-MLCL(15:0/15:0/20:0/0:0); CDP-DG(15:0/15:0); CDP-DG(20:0/20:1(11Z)); PA(15:0/15:0); PGP(15:0/15:0); PG(15:0/15:0); Glycerone phosphate

## Reactions of these enzymes among the pathway's metabolites
1. PA(15:0/15:0) + Hydrogen Ion + Cytidine triphosphate => Pyrophosphate + CDP-DG(15:0/15:0); enzyme: Phosphatidate cytidylyltransferase (CDS1), Phosphatidate cytidylyltransferase, mitochondrial (TAM41)
2. CDP-DG(15:0/15:0) + Glycerol 3-phosphate => PGP(15:0/15:0) + Hydrogen Ion + Cytidine monophosphate; enzyme: CDP-diacylglycerol--glycerol-3-phosphate 3-phosphatidyltransferase (PGS1)
3. PGP(15:0/15:0) + Water => Phosphate + PG(15:0/15:0); enzyme: Phosphatidylglycerophosphatase GEP4, mitochondrial (GEP4)
4. PG(15:0/15:0) + CDP-DG(20:0/20:1(11Z)) => Cytidine monophosphate + Hydrogen Ion + CL(15:0/15:0/20:0/20:1(11Z)); enzyme: Cardiolipin synthase (CRD1)
5. CL(15:0/15:0/20:0/20:1(11Z)) => 1-MLCL(0:0/15:0/15:0/20:0); enzyme: Cld1p (N1P9W4)
6. 2-MLCL(15:0/15:0/20:0/0:0) => CL(15:0/15:0/20:0/20:1(11Z)); enzyme: Taz1p (N1NWI7)